AGORA 1.03 Ruminococcus callidus ATCC 2776001: genome-scale metabolic model of Ruminococcus callidus ATCC 2776001
AGORA reconstructs the metabolism of human gut microbes semi-automatically (Magnusdottir et al. 2017, PMID 27893703).

The model has 1142 reactions, 1037 metabolites and 564 genes. Metabolites by compartment: cytosol 904, extracellular space 133.

Subsystems (reactions, genes):
- Glycerophospholipid metabolism: 146, 12
- Exchange/demand reaction: 142, 114
- Transport, extracellular: 141, 57
- Fatty acid synthesis: 125, 10
- Nucleotide interconversion: 50, 22
- Cell wall biosynthesis: 46, 16
- Vitamin B12 metabolism: 30, 19
- Glycolysis/gluconeogenesis: 24, 27
- Valine, leucine, and isoleucine metabolism: 22, 10
- Methionine and cysteine metabolism: 19, 20
- Folate metabolism: 19, 9
- Peptide metabolism: 18, 2
- Arginine and proline metabolism: 17, 19
- NAD metabolism: 17, 11
- Pyruvate metabolism: 16, 15
- Citric acid cycle: 15, 12
- Starch and sucrose metabolism: 14, 13
- Pyrimidine synthesis: 14, 18
- Glycine, serine, alanine, and threonine metabolism: 13, 17
- Histidine metabolism: 13, 13
- Fructose and mannose metabolism: 12, 14
- CoA synthesis: 11, 9
- Purine synthesis: 11, 11
- Terpenoid backbone biosynthesis: 11, 9
- Vitamin B2 metabolism: 10, 8
- Phenylalanine metabolism: 10, 11
- Pyrimidine catabolism: 10, 7
- Pentose phosphate pathway: 10, 10
- Purine catabolism: 9, 5
- Lysine metabolism: 8, 9
- Aminosugar metabolism: 8, 15
- Tryptophan metabolism: 8, 7
- Propanoate metabolism: 7, 8
- Vitamin B6 metabolism: 7, 7
- Urea cycle: 7, 6
- Pentose and glucuronate interconversions: 7, 9
- Glutamate metabolism: 7, 13
- Thiamine metabolism: 6, 13
- Alanine and aspartate metabolism: 6, 7
- Galactose metabolism: 6, 7
- Ubiquinone and other terpenoid-quinone biosynthesis: 5, 0
- Plant polysaccharide degradation: 5, 1
- Tyrosine metabolism: 4, 7
- Nucleotide salvage pathway: 4, 4
- Sulfur metabolism: 4, 8
- Heme synthesis: 4, 4
- Glyoxylate and dicarboxylate metabolism: 4, 6
- Unassigned: 4, 5
- Cholesterol metabolism: 3, 2
- Ascorbate and aldarate metabolism: 2, 3
- Methane metabolism: 2, 4
- beta-Alanine metabolism: 2, 5
- Fatty acid oxidation: 2, 4
- Reactions with no subsystem: 2, 8
- Biotin metabolism: 2, 3
- Lipopolysaccharide biosynthesis: 2, 2
- tRNA Charging: 2, 2
- Miscellaneous: 2, 0
- Glutathione metabolism: 1, 2
- Benzoate degradation: 1, 2
- Tetrahydrobiopterin metabolism: 1, 1
- Biosynthesis of siderophore group nonribosomal peptides: 1, 1
- Taurine and hypotaurine metabolism: 1, 3
- Squalene and cholesterol synthesis: 1, 2
- O-Glycan degradation: 1, 3
- Nitrogen metabolism: 1, 1
- Oxidative phosphorylation: 1, 2
- Vitamin A metabolism: 1, 3
- Carbon fixation in photosynthetic organisms: 1, 2
- Selenoamino acid metabolism: 1, 1
- Nucleotide sugar metabolism: 1, 2
- ROS detoxification: 1, 2
- Bile acid synthesis: 1, 3

Biomass reaction biomass200: 0.0079397 10-Formyltetrahydrofolate + 0.0079397 2-Demethylmenaquinone 8 + 0.0079397 5-Methyltetrahydrofolate + 0.0079397 acyl carrier protein + 0.0018061 Peptidoglycan polymer (n subunits) + 0.0079397 Adenosylcobalamin + 0.0018061 Anteisoheptadecanoyllipoteichoic acid (n=24), linked, unsubstituted + 0.0018061 Anteisoheptadecanoyllipoteichoic acid (n=24), linked, N-acetyl-D-glucosamine + 0.0018061 Anteisoheptadecanoyllipoteichoic acid (n=24), linked, D-alanine substituted + 0.0018061 Anteisoheptadecanoyllipoteichoic acid (n=24), linked, glucose substituted + 0.26756 L-alanine + 0.0079397 S-Adenosyl-L-methionine + 0.1934 L-argininium(1+) + 0.14833 L-asparagine + 0.14833 L-aspartate(1-) + 41.2914 ATP + 0.0079397 calcium(2+) + 0.0079397 Chloride + 0.0085871 cardiolipin (tetraoctadecanoyl, n-C18:0) + 0.0085871 cardiolipin (14-methyl-hexadecanoyl, anteiso-C17) + 0.0085871 cardiolipin (15-methyl-hexadecanoyl, iso-C17) + 0.0079397 Coenzyme A + 0.0079397 Co2+ + 0.026124 CTP + 0.0079397 Cu2+ + 0.056954 L-cysteine + 0.013684 dATP + 0.01319 dCTP + 0.01319 dGTP + DNA replication + 0.013684 dTTP + 0.0079397 Flavin adenine dinucleotide oxidized + 0.0079397 Fe2+ + 0.0079397 Fe3+ + 0.26101 L-glutamine + 0.26101 L-glutamate(1-) + 0.40933 Glycine + 0.0018061 glycerol teichoic acid (n=45), linked, unsubstituted + 0.0018061 glycerol teichoic acid (n=45), linked, D-ala substituted + 0.0018061 glycerol teichoic acid (n=45), linked, glucose substituted + 0.0079397 Reduced glutathione + 0.042403 GTP + 41.257 proton + 0.081948 L-histidine + 0.0018061 Isoheptadecanoyllipoteichoic acid (n=24), linked, unsubstituted + 0.0018061 Isoheptadecanoyllipoteichoic acid (n=24), linked, N-acetyl-D-glucosamine + 0.0018061 Isoheptadecanoyllipoteichoic acid (n=24), linked, D-alanine substituted + 0.0018061 Isoheptadecanoyllipoteichoic acid (n=24), linked, glucose substituted + 0.27043 L-isoleucine + 0.0079397 potassium + 0.34746 L-leucine + 0.3237 L-lysinium(1+) + 0.1135 L-methionine + 0.0079397 magnesium + 0.0079397 Mn2+ + 0.0079397 Menaquinone 8 + 0.0079397 Nicotinamide adenine dinucleotide + 0.0079397 Nicotinamide adenine dinucleotide phosphate + 0.0085871 phosphatidylethanolamine (dioctadecanoyl, n-C18:0) + 0.0085871 Phosphatidylethanolamine (14-methyl-hexadecanoyl, anteiso-C17) + 0.0085871 Phosphatidylethanolamine (15-methyl-hexadecanoyl, iso-C17) + 0.0085871 Phosphatidylglycerol (dioctadecanoyl, n-C18:0) + 0.0085871 Phosphatidylglycerol (14-methyl-hexadecanoyl, anteiso-C17) + 0.0085871 Phosphatidylglycerol (15-methyl-hexadecanoyl, iso-C17) + 0.17619 L-phenylalanine + 0.0079397 Protoheme + 0.16103 L-proline + Protein biosynthesis + 0.0079397 Putrescine + 0.0079397 Pyridoxal 5-phosphate + 0.0079397 Ubiquinone-8 + 0.0079397 Riboflavin + RNA transcription + 0.21675 L-serine + 0.0079397 Siroheme + 0.0079397 sulfate + 0.0079397 Spermidine + 0.0018061 Stearoyllipoteichoic acid (n=24), linked, unsubstituted + 0.0018061 Stearoyllipoteichoic acid (n=24), linked, N-acetyl-D-glucosamine + 0.0018061 Stearoyllipoteichoic acid (n=24), linked, D-alanine substituted + 0.0018061 Stearoyllipoteichoic acid (n=24), linked, glucose substituted + 0.0018061 minor teichoic acid (acetylgalactosamine glucose phosphate, n=30) + 0.0079397 5,6,7,8-Tetrahydrofolate + 0.0079397 Thiamine diphosphate + 0.18684 L-threonine + 0.054496 L-tryptophan + 0.11104 L-tyrosine + 0.0018061 Undecaprenyl diphosphate + 0.028225 UTP + 0.30772 L-valine + 0.0079397 Zinc => 0.0072242 Peptidoglycan polymer (n-1 subunits) + 41.257 ADP + 0.0079397 apoprotein + Produced biomass + 0.0079397 Cobinamide + 0.0079397 5,6-Dimethylbenzimidazole + 45.354 Water + 41.2491 hydrogenphosphate + 0.18489 Diphosphate